One subsystem of Path2Models BMID000000142416, a genome-scale metabolic model of Listeria monocytogenes FSL R2-561: 21 reactions and 32 genes.
The model assigns no subsystems; reactions are grouped by the KEGG pathway of their KEGG reaction, so a group may be only a fragment of its pathway. Arrows are two-way because the pipeline did not curate directions.

reaction | equation | compartment | EC | gene rule | PMID
isocitrate hydro-lyase (cis-aconitate-forming) | H2O + cis-aconitate(3-) ⇌ isocitrate(3-) | intracellular | 4.2.1.3 | LMKG_00559 | -
Isocitrate:NADP+ oxidoreductase (decarboxylating) | CO(2) + 2-oxoglutarate + NADPH ⇌ NADP(+) + isocitrate(3-) | intracellular | 1.1.1.42 | LMKG_00642 | -
3-oxopropanoate:NADP+ oxidoreductase (CoA-malonylating) | H(+) + malonyl-CoA(5-) + NADPH ⇌ CoA + 3-oxopropanoate + NADP(+) | intracellular | 1.2.1.-, 1.2.1.18, 1.2.1.75 | LMKG_01528 | -
5,10-methylenetetrahydrofolate:NADP+ oxidoreductase | (6R)-5,10-methylenetetrahydrofolate + NADP(+) ⇌ (6R)-5,10-methenyltetrahydrofolate + NADPH | intracellular | 1.5.1.5 | LMKG_00858 | -
5,10-Methenyltetrahydrofolate 5-hydrolase (decyclizing) | H2O + (6R)-5,10-methenyltetrahydrofolate ⇌ H(+) + 10-formyltetrahydrofolate(2-) | intracellular | 3.5.4.9, 6.3.4.3 | LMKG_00858 | -
Formate:tetrahydrofolate ligase (ADP-forming) | ATP + formate + (6S)-5,6,7,8-tetrahydrofolate ⇌ 10-formyltetrahydrofolate(2-) + ADP + phosphate | intracellular | 3.5.4.9, 6.3.4.3 | LMKG_00462 or LMKG_02587 or LMKG_02588 | -
formate:NADP+ oxidoreductase | formate + NADP(+) ⇌ CO(2) + NADPH | intracellular | 1.2.1.2, 1.2.1.43 | LMKG_02924 | -
pyruvate:ferredoxin 2-oxidoreductase (CoA-acetylating) | H(+) + CO(2) + reduced ferredoxin + acetyl-CoA(4-) ⇌ CoA + oxidized ferredoxin + pyruvate | intracellular | 1.2.7.-, 1.2.7.1 | LMKG_00417 or LMKG_00809 or LMKG_00847 or LMKG_01867 or LMKG_01868 or LMKG_01869 or LMKG_01870 or LMKG_02470 | -
2-oxoglutarate:ferredoxin oxidoreductase (decarboxylating) | 2 H(+) + CO(2) + 2 reduced ferredoxin + succinyl-CoA(5-) ⇌ CoA + 2 oxidized ferredoxin + 2-oxoglutarate | intracellular | 1.2.7.3 | LMKG_00847 or LMKG_01867 | -
Pyruvate:carbon-dioxide ligase (ADP-forming) | pyruvate + ATP + bicarbonate ⇌ H(+) + oxaloacetate + ADP + phosphate | intracellular | 6.4.1.1 | LMKG_01848 | -
acetyl-CoA:oxaloacetate C-acetyltransferase [(pro-S)-carboxymethyl-forming, ADP-phosphorylating] | CoA + citrate + ATP ⇌ acetyl-CoA(4-) + oxaloacetate + ADP + phosphate | intracellular | 2.3.3.8, 4.1.3.6 | LMKG_00641 | -
Acetate:CoA ligase (AMP-forming) | diphosphate(3-) + AMP + acetyl-CoA(4-) ⇌ CoA + acetate + ATP | intracellular | 6.2.1.1 | LMKG_02118 | -
ATP:acetate phosphotransferase | acetyl phosphate(2-) + ADP ⇌ acetate + ATP | intracellular | 2.7.2.1, 2.7.2.15 | LMKG_00624 or LMKG_01766 | -
Acetyl-CoA:acetyl-CoA C-acetyltransferase | CoA + acetoacetyl-CoA(4-) ⇌ 2 acetyl-CoA(4-) | intracellular | 2.3.1.16, 2.3.1.9 | LMKG_00801 | -
acetyl-CoA:phosphate acetyltransferase | CoA + acetyl phosphate(2-) ⇌ acetyl-CoA(4-) + phosphate | intracellular | 2.3.1.8 | LMKG_00216 | -
Acetyl-CoA:carbon-dioxide ligase (ADP-forming) | H(+) + malonyl-CoA(5-) + ADP + phosphate ⇌ acetyl-CoA(4-) + ATP + bicarbonate | intracellular | 6.4.1.2 | LMKG_00634 or LMKG_00635 or LMKG_00861 or LMKG_00862 | -
ATP:pyruvate,phosphate phosphotransferase | pyruvate + ATP + phosphate ⇌ H(+) + diphosphate(3-) + AMP + phosphoenolpyruvate | intracellular | 2.7.9.1 | LMKG_00471 | -
ATP:pyruvate,water phosphotransferase | H2O + pyruvate + ATP ⇌ 2 H(+) + AMP + phosphoenolpyruvate + phosphate | intracellular | 2.7.9.2 | LMKG_01499 or LMKG_00638 | -
citrate hydro-lyase (cis-aconitate-forming) | H2O + cis-aconitate(3-) ⇌ citrate | intracellular | 4.2.1.3, 4.2.1.4 | LMKG_00559 | -
Succinate:(acceptor) oxidoreductase | H(+) + succinate(2-) + FAD ⇌ H(+) + FADH2 + fumarate(2-) | intracellular | 1.3.5.1, 1.3.99.1 | LMKG_01558 | -
(S)-malate hydro-lyase (fumarate-forming) | H2O + fumarate(2-) ⇌ (S)-malate | intracellular | 4.2.1.2 | LMKG_00082 | -

Subsystem: Carbon fixation pathways in prokaryotes